A KEGG organism pathway
Organism: Streptococcus pyogenes MGAS2096 (serotype M12) (Prokaryotes > Bacteria > Bacilli > Streptococcus)
The steps and any description are KEGG's general ones. This genome's genes are matched to them by orthology.

## Reactions
* L-Selenocysteine => L-Alanine + Hydrogen selenide. L-Selenocysteine + Reduced acceptor <=> Hydrogen selenide + L-Alanine + Acceptor (R03599, EC 4.4.1.16). Catalysed by cysteine desulfurase / selenocysteine lyase: nifS3 (MGAS2096_Spy0263).
* L-Selenocystathionine => Selenohomocysteine. L-Selenocystathionine + H2O <=> Selenohomocysteine + Ammonia + Pyruvate (R04941, EC 4.4.1.13). Catalysed by cysteine-S-conjugate beta-lyase: metB (MGAS2096_Spy0152), MGAS2096_Spy0153.
* L-Selenomethionine => Selenomethionyl-tRNA(Met). ATP + L-Selenomethionine + tRNA(Met) <=> AMP + Diphosphate + Selenomethionyl-tRNA(Met) (R04773, EC 6.1.1.10). Catalysed by methionyl-tRNA synthetase: metS (MGAS2096_Spy0364).
* Selenite => Hydrogen selenide. Hydrogen selenide + 3 NADP+ + 3 H2O <=> Selenite + 3 NADPH + 5 H+ (R03596, EC 1.8.1.9). Catalysed by thioredoxin reductase (NADPH): MGAS2096_Spy1382.
* Methylselenic acid => Methaneselenol. 2 NADPH + 2 H+ + Methylselenic acid <=> 2 NADP+ + 2 H2O + Methaneselenol (R09372, EC 1.8.1.9). Catalysed by thioredoxin reductase (NADPH): MGAS2096_Spy1382.

This pathway is Selenocompound metabolism - Streptococcus pyogenes MGAS2096 (serotype M12).
KEGG pathway spj00450
Class: Metabolism > Metabolism of other amino acids
